One subsystem of salu_target_model_sco (kaist-sbml/gem), a genome-scale metabolic model of an organism or community that the file does not name: 161 reactions and 281 genes (part 2 of 2).

87. Indole transport via proton symport, reversible
   Indole [extracellular] + H+ [extracellular] <-> H+ [cytoplasm] + Indole [cytoplasm]

88. Na+/myo-inositol symporter
   Sodium [extracellular] + myo-Inositol [extracellular] -> myo-Inositol [cytoplasm] + Sodium [cytoplasm]
   Genes: DC74_3581

89. inosine transport in via proton symport, reversible
   H+ [extracellular] + Inosine [extracellular] <-> H+ [cytoplasm] + Inosine [cytoplasm]

90. L-alanyl-D-glutamate transport in via proton symport
   H+ [extracellular] + L-alanine-D-glutamate [extracellular] -> L-alanine-D-glutamate [cytoplasm] + H+ [cytoplasm]
   Genes: DC74_3502

91. Lactose transport via ABC system
   Lactose [extracellular] + H2O [cytoplasm] + ATP [cytoplasm] -> ADP [cytoplasm] + H+ [cytoplasm] + Lactose [cytoplasm] + Phosphate [cytoplasm]
   Genes: DC74_2742 and DC74_6054 and DC74_2740 and DC74_2741 and DC74_3025

92. L-leucine transport via ABC system
   ATP [cytoplasm] + L-Leucine [extracellular] + H2O [cytoplasm] -> H+ [cytoplasm] + ADP [cytoplasm] + L-Leucine [cytoplasm] + Phosphate [cytoplasm]
   Genes: (SCO0706 and SCO0707 and SCO0708 and DC74_2477 and DC74_2478) or (DC74_2474 and DC74_2475 and DC74_2476 and DC74_6915 and DC74_2891 and DC74_5421 and DC74_5867 and DC74_2478 and DC74_2477 and DC74_6057 and DC74_2478 and DC74_2477) or (DC74_6915 and DC74_1686 and DC74_2477 and DC74_6057 and DC74_2478 and SCO7183 and SCO7184 and SCO7185)

93. Lipoate transport via proton symport
   Lipoate [extracellular] + H+ [extracellular] -> Lipoate [cytoplasm] + H+ [cytoplasm]

94. L-lactate reversible transport via proton symport
   L-Lactate [extracellular] + H+ [extracellular] <-> L-Lactate [cytoplasm] + H+ [cytoplasm]
   Genes: DC74_224

95. L-Lyxose transport via proton symport
   L-Lyxose [extracellular] + H+ [extracellular] -> H+ [cytoplasm] + L-Lyxose [cytoplasm]

96. maltose transport via ABC system, EC 3.6.3.19
   H2O [cytoplasm] + Maltose [extracellular] + ATP [cytoplasm] -> H+ [cytoplasm] + ADP [cytoplasm] + Phosphate [cytoplasm] + Maltose [cytoplasm]
   Genes: DC74_7771 and DC74_3175 and DC74_6054 and DC74_2713 and DC74_2714 and DC74_2715 and DC74_6292 and DC74_3406 and DC74_4573 and DC74_5749 and DC74_5357 and DC74_4115 and DC74_959 and DC74_3308 and DC74_3295 and DC74_5261 and DC74_502 and DC74_1840 and DC74_5768 and DC74_4748 and DC74_1352 and DC74_2093 and DC74_1506 and DC74_7516 and DC74_5421 and DC74_6576 and DC74_1686 and DC74_6958 and DC74_7828 and DC74_3372 and DC74_3533 and DC74_5260 and DC74_5009

97. maltohexaose transport via ABC system
   H2O [cytoplasm] + Maltohexaose [extracellular] + ATP [cytoplasm] -> H+ [cytoplasm] + ADP [cytoplasm] + Maltohexaose [cytoplasm] + Phosphate [cytoplasm]
   Genes: DC74_7771 and DC74_3175 and DC74_6054 and DC74_2713 and DC74_2714 and DC74_2715 and DC74_6292 and DC74_3406 and DC74_4573 and DC74_5749 and DC74_5357 and DC74_4115 and DC74_959 and DC74_3308 and DC74_3295 and DC74_5261 and DC74_502 and DC74_1840 and DC74_5768 and DC74_4748 and DC74_1352 and DC74_2093 and DC74_1506 and DC74_7516 and DC74_5421 and DC74_6576 and DC74_1686 and DC74_6958 and DC74_7828 and DC74_3372 and DC74_3533 and DC74_5260 and DC74_5009

98. maltopentaose transport via ABC system
   H2O [cytoplasm] + ATP [cytoplasm] + Maltopentaose [extracellular] -> H+ [cytoplasm] + ADP [cytoplasm] + Maltopentaose [cytoplasm] + Phosphate [cytoplasm]
   Genes: DC74_7771 and DC74_3175 and DC74_6054 and DC74_2713 and DC74_2714 and DC74_2715 and DC74_6292 and DC74_3406 and DC74_4573 and DC74_5749 and DC74_5357 and DC74_4115 and DC74_959 and DC74_3308 and DC74_3295 and DC74_5261 and DC74_502 and DC74_1840 and DC74_5768 and DC74_4748 and DC74_1352 and DC74_2093 and DC74_1506 and DC74_7516 and DC74_5421 and DC74_6576 and DC74_1686 and DC74_6958 and DC74_7828 and DC74_3372 and DC74_3533 and DC74_5260 and DC74_5009

99. Maltotriose transport via ABC system, EC 3.6.3
   H2O [cytoplasm] + Maltotriose [extracellular] + ATP [cytoplasm] -> H+ [cytoplasm] + ADP [cytoplasm] + Phosphate [cytoplasm] + Maltotriose [cytoplasm]
   Genes: DC74_7771 and DC74_3175 and DC74_6054 and DC74_2713 and DC74_2714 and DC74_2715 and DC74_6292 and DC74_3406 and DC74_4573 and DC74_5749 and DC74_5357 and DC74_4115 and DC74_959 and DC74_3308 and DC74_3295 and DC74_5261 and DC74_502 and DC74_1840 and DC74_5768 and DC74_4748 and DC74_1352 and DC74_2093 and DC74_1506 and DC74_7516 and DC74_5421 and DC74_6576 and DC74_1686 and DC74_6958 and DC74_7828 and DC74_3372 and DC74_3533 and DC74_5260 and DC74_5009

100. maltotetraose transport via ABC system, EC 3.6.3
   H2O [cytoplasm] + Maltotetraose [extracellular] + ATP [cytoplasm] -> H+ [cytoplasm] + ADP [cytoplasm] + Phosphate [cytoplasm] + Maltotetraose [cytoplasm]
   Genes: DC74_7771 and DC74_3175 and DC74_6054 and DC74_2713 and DC74_2714 and DC74_2715 and DC74_6292 and DC74_3406 and DC74_4573 and DC74_5749 and DC74_5357 and DC74_4115 and DC74_959 and DC74_3308 and DC74_3295 and DC74_5261 and DC74_502 and DC74_1840 and DC74_5768 and DC74_4748 and DC74_1352 and DC74_2093 and DC74_1506 and DC74_7516 and DC74_5421 and DC74_6576 and DC74_1686 and DC74_6958 and DC74_7828 and DC74_3372 and DC74_3533 and DC74_5260 and DC74_5009

101. D-mannose transport in via proton symport
   D-Mannose [extracellular] + H+ [extracellular] -> H+ [cytoplasm] + D-Mannose [cytoplasm]

102. melibiose transport in via symport
   H+ [extracellular] + Melibiose [extracellular] -> Melibiose [cytoplasm] + H+ [cytoplasm]

103. melibiitol transport in via symport
   Melibiitol [extracellular] + H+ [extracellular] -> Melibiitol [cytoplasm] + H+ [cytoplasm]

104. Methanol reversible transport via diffusion
   Methanol [extracellular] <-> Methanol [cytoplasm]
   Genes: none (spontaneous)

105. L-methionine transport via ABC system
   H2O [cytoplasm] + L-Methionine [extracellular] + ATP [cytoplasm] -> H+ [cytoplasm] + ADP [cytoplasm] + Phosphate [cytoplasm] + L-Methionine [cytoplasm]
   Genes: DC74_2011 and DC74_7827 and DC74_2012 and DC74_3406 and DC74_4573 and DC74_5749 and DC74_5199 and DC74_4115 and DC74_6915 and DC74_959 and DC74_6087 and DC74_3308 and DC74_3295 and DC74_5261 and DC74_502 and DC74_1251 and DC74_1840 and DC74_8091 and DC74_5605 and DC74_5768 and DC74_5202 and DC74_2093 and DC74_2734 and DC74_5421 and DC74_6576 and DC74_2013 and DC74_7863 and DC74_1686 and DC74_7862 and DC74_7245 and DC74_5321 and DC74_5867 and DC74_7828 and DC74_3372 and DC74_5963 and DC74_5560 and DC74_3533 and DC74_5260 and DC74_5009 and DC74_2229

106. mannitol transport via ABC system
   D-Mannitol [extracellular] + ATP [cytoplasm] + H2O [cytoplasm] -> H+ [cytoplasm] + ADP [cytoplasm] + D-Mannitol [cytoplasm] + Phosphate [cytoplasm]
   Genes: DC74_1773 and DC74_1774 and DC74_1775 and DC74_6292 and DC74_3406 and DC74_4573 and DC74_5749 and DC74_5357 and DC74_4115 and DC74_959 and DC74_3308 and DC74_3295 and DC74_5261 and DC74_502 and DC74_1840 and DC74_5768 and DC74_4748 and DC74_1352 and DC74_2093 and DC74_1506 and DC74_7516 and DC74_5421 and DC74_6576 and DC74_1686 and DC74_6958 and DC74_7828 and DC74_3372 and DC74_3533 and DC74_5260 and DC74_5009

107. manganese (Mn+2) transport in via proton symport
   Mn2+ [extracellular] + H+ [extracellular] -> Mn2+ [cytoplasm] + H+ [cytoplasm]
   Genes: SCO4993

108. nitrious oxide transport via diffusion
   Nitrous oxide [extracellular] <-> Nitrous oxide [cytoplasm]
   Genes: none (spontaneous)

109. NMN permease
   NMN [extracellular] -> NMN [cytoplasm]
   Genes: DC74_1894

110. ornithine transport via ABC system, EC 3.6.3.21
   H2O [cytoplasm] + Ornithine [extracellular] + ATP [cytoplasm] -> H+ [cytoplasm] + ADP [cytoplasm] + Ornithine [cytoplasm] + Phosphate [cytoplasm]
   Genes: DC74_3292 and DC74_3293 and DC74_3294 and DC74_3406 and DC74_4573 and DC74_5749 and DC74_5199 and DC74_4115 and DC74_6915 and DC74_959 and DC74_6087 and DC74_3308 and DC74_3295 and DC74_5262 and DC74_5261 and DC74_502 and DC74_1840 and DC74_5605 and DC74_5768 and DC74_5202 and DC74_4748 and DC74_1352 and DC74_2093 and DC74_5421 and DC74_6576 and DC74_2013 and DC74_1686 and DC74_7862 and DC74_5321 and DC74_5867 and DC74_5604 and DC74_7828 and DC74_3372 and DC74_2402 and DC74_3533 and DC74_5260 and DC74_5009 and DC74_2477 and DC74_5259 and DC74_2229

111. Orotate transport via proton symport (2 H)
   Orotate [extracellular] + 2 H+ [extracellular] -> Orotate [cytoplasm] + 2 H+ [cytoplasm]
   Genes: DC74_3916 or DC74_6942 or DC74_5564

112. phenylacetaldehyde reversible transport via proton symport
   H+ [extracellular] + Phenylacetaldehyde [extracellular] <-> Phenylacetaldehyde [cytoplasm] + H+ [cytoplasm]

113. L-phenylalanine reversible transport via proton symport
   H+ [extracellular] + L-Phenylalanine [extracellular] <-> H+ [cytoplasm] + L-Phenylalanine [cytoplasm]
   Genes: DC74_3150 or DC74_1290 or DC74_6745 or DC74_3347 or DC74_3153 or DC74_3152 or DC74_6841

114. Pantothenate sodium symporter
   Sodium [extracellular] + (R)-Pantothenate [extracellular] -> Sodium [cytoplasm] + (R)-Pantothenate [cytoplasm]
   Genes: DC74_3317 or DC74_5380

115. Na+/Propionate symporter
   Sodium [extracellular] + Propionate (n-C3:0) [extracellular] -> Propionate (n-C3:0) [cytoplasm] + Sodium [cytoplasm]
   Genes: DC74_3317 or DC74_5380

116. L-proline transport via ABC system
   H2O [cytoplasm] + L-Proline [extracellular] + ATP [cytoplasm] -> H+ [cytoplasm] + ADP [cytoplasm] + Phosphate [cytoplasm] + L-Proline [cytoplasm]
   Genes: (DC74_6292 and DC74_3406 and DC74_4573 and DC74_5749 and DC74_5357 and DC74_5199 and DC74_4115 and DC74_6915 and DC74_959 and DC74_6087 and DC74_3308 and DC74_3295 and DC74_5261 and DC74_502 and DC74_1840 and DC74_5605 and DC74_5768 and DC74_5202 and DC74_4748 and DC74_1352 and DC74_2093 and DC74_5421 and DC74_6576 and DC74_2013 and DC74_1686 and DC74_5321 and DC74_5867 and DC74_7828 and DC74_3372 and DC74_2277 and DC74_3533 and DC74_5260 and DC74_5009 and DC74_5259 and DC74_2229 and DC74_2092 and DC74_5013) or (DC74_2092 and DC74_6292 and DC74_3406 and DC74_4573 and DC74_5749 and DC74_5357 and DC74_5199 and DC74_4115 and DC74_6915 and DC74_3308 and DC74_3295 and DC74_5262 and DC74_5261 and DC74_1840 and DC74_5605 and DC74_5768 and DC74_5202 and DC74_4748 and DC74_1352 and DC74_2093 and DC74_5421 and DC74_6576 and DC74_2013 and DC74_1686 and DC74_5321 and DC74_5867 and DC74_7828 and DC74_3372 and DC74_5260 and DC74_5009 and DC74_5259 and DC74_2229)

117. L-proline reversible transport via proton symport
   L-Proline [extracellular] + H+ [extracellular] <-> L-Proline [cytoplasm] + H+ [cytoplasm]
   Genes: DC74_1296 or DC74_5661 or DC74_2816 or DC74_1105 or DC74_904 or DC74_2180 or DC74_1850 or DC74_6952 or DC74_3333 or DC74_553 or DC74_1296 or DC74_5661 or DC74_2816 or DC74_1105 or DC74_904 or DC74_2180 or DC74_1850 or DC74_6952 or DC74_3333 or DC74_553

118. Na+/Proline-L symporter
   Sodium [extracellular] + L-Proline [extracellular] -> Sodium [cytoplasm] + L-Proline [cytoplasm]
   Genes: DC74_3317 or DC74_5380

119. putrescine transport via ABC system, EC 3.6.3.31
   H2O [cytoplasm] + ATP [cytoplasm] + Putrescine [extracellular] -> H+ [cytoplasm] + ADP [cytoplasm] + Putrescine [cytoplasm] + Phosphate [cytoplasm]
   Genes: DC74_5767 and DC74_5762 and DC74_5767 and DC74_5762 and DC74_6292 and DC74_3406 and DC74_4573 and DC74_5749 and DC74_5357 and DC74_4115 and DC74_6915 and DC74_959 and DC74_3308 and DC74_3295 and DC74_5261 and DC74_4868 and DC74_1840 and DC74_8091 and DC74_5605 and DC74_5768 and DC74_4748 and DC74_1352 and DC74_2093 and DC74_1506 and DC74_3516 and DC74_7516 and DC74_5421 and DC74_6576 and DC74_2013 and DC74_1686 and DC74_6958 and DC74_7862 and DC74_5321 and DC74_5867 and DC74_7828 and DC74_3372 and DC74_3533 and DC74_5260 and DC74_5009 and DC74_2229 and DC74_5769 and DC74_5770

120. putrescine transport in via proton symport
   H+ [extracellular] + Putrescine [extracellular] -> H+ [cytoplasm] + Putrescine [cytoplasm]
   Genes: DC74_5223

121. raffinose transport in via symport
   Raffinose [extracellular] + H+ [extracellular] -> Raffinose [cytoplasm] + H+ [cytoplasm]

122. D-ribose transport via ABC system, EC 3.6.3.17
   H2O [cytoplasm] + D-Ribose [extracellular] + ATP [cytoplasm] -> H+ [cytoplasm] + ADP [cytoplasm] + Phosphate [cytoplasm] + D-Ribose [cytoplasm]
   Genes: (DC74_5071 and DC74_2891 and DC74_6432 and DC74_2138 and DC74_6057 and DC74_2890 and DC74_2889 and DC74_2137 and SCO2749) or (DC74_6430 and DC74_6431 and DC74_2891 and DC74_6432 and DC74_6057)

123. L-rhamnose transport via ABC system
   H2O [cytoplasm] + ATP [cytoplasm] + L-Rhamnose [extracellular] -> H+ [cytoplasm] + ADP [cytoplasm] + L-Rhamnose [cytoplasm] + Phosphate [cytoplasm]
   Genes: SCO0808 and DC74_2890 and SCO0810 and DC74_5071 and DC74_2891 and DC74_6432 and DC74_2138 and DC74_2477 and DC74_6057

124. salicin transport via PEP:Pyr PTS
   Salicin [extracellular] + Phosphoenolpyruvate [cytoplasm] -> Pyruvate [cytoplasm] + Salicin 6-phosphate [cytoplasm]

125. D-sorbitol transport via ABC system
   H2O [cytoplasm] + D-Sorbitol [extracellular] + ATP [cytoplasm] -> H+ [cytoplasm] + ADP [cytoplasm] + Phosphate [cytoplasm] + D-Sorbitol [cytoplasm]
   Genes: DC74_1773 and DC74_1774 and DC74_1775 and DC74_6292 and DC74_3406 and DC74_4573 and DC74_5749 and DC74_5357 and DC74_4115 and DC74_959 and DC74_3308 and DC74_3295 and DC74_5261 and DC74_502 and DC74_1840 and DC74_5768 and DC74_4748 and DC74_1352 and DC74_2093 and DC74_1506 and DC74_7516 and DC74_5421 and DC74_6576 and DC74_1686 and DC74_6958 and DC74_7828 and DC74_3372 and DC74_3533 and DC74_5260 and DC74_5009

126. L-serine reversible transport via proton symport
   H+ [extracellular] + L-Serine [extracellular] <-> L-Serine [cytoplasm] + H+ [cytoplasm]

127. shikimate transport in via proton symport
   H+ [extracellular] + Shikimate [extracellular] -> H+ [cytoplasm] + Shikimate [cytoplasm]
   Genes: DC74_1296 or DC74_5661 or DC74_2816 or DC74_1105 or DC74_904 or DC74_2180 or DC74_1850 or DC74_6952 or DC74_3333 or DC74_553

128. D-tartrate transport via proton symport (3 H)
   3 H+ [extracellular] + D-tartrate [extracellular] -> 3 H+ [cytoplasm] + D-tartrate [cytoplasm]

129. taurine transport via ABC system, EC 3.6.3.36
   H2O [cytoplasm] + ATP [cytoplasm] + Taurine [extracellular] -> H+ [cytoplasm] + ADP [cytoplasm] + Taurine [cytoplasm] + Phosphate [cytoplasm]
   Genes: DC74_6959 and DC74_6292 and DC74_4573 and DC74_5749 and DC74_5357 and DC74_4115 and DC74_959 and DC74_6087 and DC74_3308 and DC74_502 and DC74_8091 and DC74_5768 and DC74_4748 and DC74_1352 and DC74_2093 and DC74_7516 and DC74_6576 and DC74_2013 and DC74_1686 and DC74_6958 and DC74_3372 and DC74_3533 and DC74_5009 and DC74_2229 and SCO7546

130. thiamine transport via ABC system
   H2O [cytoplasm] + Thiamin [extracellular] + ATP [cytoplasm] -> H+ [cytoplasm] + ADP [cytoplasm] + Phosphate [cytoplasm] + Thiamin [cytoplasm]
   Genes: DC74_5747 and DC74_5748 and DC74_6292 and DC74_3406 and DC74_4573 and DC74_5749 and DC74_5357 and DC74_5199 and DC74_4115 and DC74_6915 and DC74_3308 and DC74_3295 and DC74_1840 and DC74_8091 and DC74_5768 and DC74_4748 and DC74_1352 and DC74_2093 and DC74_1506 and DC74_7516 and DC74_5421 and DC74_2013 and DC74_1686 and DC74_5867 and DC74_7828 and DC74_3372 and DC74_5009 and DC74_2229

131. thymidine transport in via proton symport, reversible
   H+ [extracellular] + Thymidine [extracellular] <-> H+ [cytoplasm] + Thymidine [cytoplasm]

132. thymine transport out via proton antiport, reversible
   Thymine [cytoplasm] + H+ [extracellular] <-> H+ [cytoplasm] + Thymine [extracellular]

133. trehalose transport via ABC system
   Trehalose [extracellular] + H2O [cytoplasm] + ATP [cytoplasm] -> ADP [cytoplasm] + H+ [cytoplasm] + Trehalose [cytoplasm] + Phosphate [cytoplasm]
   Genes: (SCO1882 and DC74_7771 and DC74_6054 and DC74_5385 and DC74_2713 and DC74_2714) or (SCO6601 and DC74_2714 and DC74_7771 and DC74_3175 and DC74_6054 and DC74_5385 and DC74_2713)

134. L-tryptophan reversible transport via proton symport
   L-Tryptophan [extracellular] + H+ [extracellular] <-> L-Tryptophan [cytoplasm] + H+ [cytoplasm]
   Genes: DC74_3150 or DC74_1290 or DC74_6745 or DC74_3347 or DC74_3153 or DC74_3152 or DC74_6841

135. L-tyrosine reversible transport via proton symport
   H+ [extracellular] + L-Tyrosine [extracellular] <-> L-Tyrosine [cytoplasm] + H+ [cytoplasm]
   Genes: DC74_3150 or DC74_1290 or DC74_6745 or DC74_3347 or DC74_3153 or DC74_3152 or DC74_6841

136. uracil transport in via proton symport, reversible
   H+ [extracellular] + Uracil [extracellular] <-> Uracil [cytoplasm] + H+ [cytoplasm]
   Genes: DC74_6331 or DC74_1764 or DC74_1904

137. Urea transport via facilitate diffusion
   Urea [extracellular] <-> Urea [cytoplasm]
   Genes: DC74_2129

138. uridine transport in via proton symport, reversible
   Uridine [extracellular] + H+ [extracellular] <-> Uridine [cytoplasm] + H+ [cytoplasm]

139. L-valine transport via ABC system
   H2O [cytoplasm] + L-Valine [extracellular] + ATP [cytoplasm] -> H+ [cytoplasm] + ADP [cytoplasm] + L-Valine [cytoplasm] + Phosphate [cytoplasm]
   Genes: (SCO0706 and SCO0707 and SCO0708 and DC74_2477 and DC74_2478) or (DC74_2474 and DC74_2475 and DC74_2476 and DC74_6915 and DC74_2891 and DC74_5421 and DC74_5867 and DC74_2478 and DC74_2477 and DC74_6057 and DC74_2478 and DC74_2477) or (DC74_6915 and DC74_1686 and DC74_2477 and DC74_6057 and DC74_2478 and SCO7183 and SCO7184 and SCO7185)

140. Vanillate/proton symport transport
   Vanillate [extracellular] + H+ [extracellular] <-> H+ [cytoplasm] + Vanillate [cytoplasm]

141. xanthine transport in via proton symport
   H+ [extracellular] + Xanthine [extracellular] -> Xanthine [cytoplasm] + H+ [cytoplasm]
   Genes: DC74_7412 or DC74_6403 or DC74_6331 or DC74_1764 or DC74_6401 or DC74_2088

142. Xanthosine transport via proton symport
   Xanthosine [extracellular] + H+ [extracellular] <-> Xanthosine [cytoplasm] + H+ [cytoplasm]

143. D-xylose transport via ABC system
   H2O [cytoplasm] + ATP [cytoplasm] + D-Xylose [extracellular] -> D-Xylose [cytoplasm] + ADP [cytoplasm] + H+ [cytoplasm] + Phosphate [cytoplasm]
   Genes: DC74_6988 and DC74_6056 and DC74_2891 and DC74_6432 and DC74_5867 and DC74_2477 and DC74_2229 and DC74_6057 and DC74_6058

144. xylitol transport via ABC system
   H2O [cytoplasm] + Xylitol [extracellular] + ATP [cytoplasm] -> H+ [cytoplasm] + ADP [cytoplasm] + Phosphate [cytoplasm] + Xylitol [cytoplasm]
   Genes: DC74_1773 and DC74_1774 and DC74_1775 and DC74_6292 and DC74_3406 and DC74_4573 and DC74_5749 and DC74_5357 and DC74_4115 and DC74_959 and DC74_3308 and DC74_3295 and DC74_5261 and DC74_502 and DC74_1840 and DC74_5768 and DC74_4748 and DC74_1352 and DC74_2093 and DC74_1506 and DC74_7516 and DC74_5421 and DC74_6576 and DC74_1686 and DC74_6958 and DC74_7828 and DC74_3372 and DC74_3533 and DC74_5260 and DC74_5009

145. L-arginine transport via ABC system, EC 3.6.3.21
   L-Arginine [extracellular] + H2O [cytoplasm] + ATP [cytoplasm] -> ADP [cytoplasm] + H+ [cytoplasm] + L-Arginine [cytoplasm] + Phosphate [cytoplasm]
   Genes: DC74_3292 and DC74_3293 and DC74_3294 and DC74_3406 and DC74_4573 and DC74_5749 and DC74_5199 and DC74_4115 and DC74_6915 and DC74_959 and DC74_6087 and DC74_3308 and DC74_3295 and DC74_5262 and DC74_5261 and DC74_502 and DC74_1840 and DC74_5605 and DC74_5768 and DC74_5202 and DC74_4748 and DC74_1352 and DC74_2093 and DC74_5421 and DC74_6576 and DC74_2013 and DC74_1686 and DC74_7862 and DC74_5321 and DC74_5867 and DC74_5604 and DC74_7828 and DC74_3372 and DC74_2402 and DC74_3533 and DC74_5260 and DC74_5009 and DC74_2477 and DC74_5259 and DC74_2229

146. L-arginine transport out via proton antiport
   H+ [extracellular] + L-Arginine [cytoplasm] -> L-Arginine [extracellular] + H+ [cytoplasm]
   Genes: SCO7308

147. citrate transport out via proton antiport
   Citrate [cytoplasm] + H+ [extracellular] -> Citrate [extracellular] + H+ [cytoplasm]

148. Citrate transport via succinate antiport
   Citrate [extracellular] + Succinate [cytoplasm] -> Succinate [extracellular] + Citrate [cytoplasm]
   Genes: SCO2144

149. succinate transport via proton symport (2 H)
   Succinate [extracellular] + 2 H+ [extracellular] -> 2 H+ [cytoplasm] + Succinate [cytoplasm]
   Genes: DC74_3916 or DC74_6942 or DC74_5564

150. L-cysteine uptake via ABC system, EC 3.6.3.21
   L-Cysteine [extracellular] + H2O [cytoplasm] + ATP [cytoplasm] -> H+ [cytoplasm] + Phosphate [cytoplasm] + L-Cysteine [cytoplasm] + ADP [cytoplasm]
   Genes: DC74_4276 or DC74_1414 or DC74_1415 or DC74_1473 or DC74_1021 or DC74_6555 or DC74_7909 or DC74_1551 or DC74_7589 or DC74_3234 or DC74_5573 or DC74_1389 or DC74_2055 or DC74_4715 or DC74_4716 or DC74_7908 or DC74_4453 or DC74_8005 or DC74_5572 or DC74_6947

151. L-cysteine export via ABC system
   H2O [cytoplasm] + ATP [cytoplasm] + L-Cysteine [cytoplasm] -> H+ [cytoplasm] + ADP [cytoplasm] + Phosphate [cytoplasm] + L-Cysteine [extracellular]
   Genes: DC74_4276 or DC74_1414 or DC74_1415 or DC74_1473 or DC74_1021 or DC74_6555 or DC74_7909 or DC74_1551 or DC74_7589 or DC74_3234 or DC74_5573 or DC74_1389 or DC74_2055 or DC74_4715 or DC74_4716 or DC74_7908 or DC74_4453 or DC74_8005 or DC74_5572 or DC74_6947

152. L-cysteine export via facilitated transport
   L-Cysteine [cytoplasm] -> L-Cysteine [extracellular]
   Genes: SCO2756

153. L-lysine transport via ABC system, EC 3.6.3.21
   H2O [cytoplasm] + ATP [cytoplasm] + L-Lysine [extracellular] -> H+ [cytoplasm] + ADP [cytoplasm] + L-Lysine [cytoplasm] + Phosphate [cytoplasm]
   Genes: DC74_3292 and DC74_3293 and DC74_3294 and DC74_3406 and DC74_4573 and DC74_5749 and DC74_5199 and DC74_4115 and DC74_6915 and DC74_959 and DC74_6087 and DC74_3308 and DC74_3295 and DC74_5262 and DC74_5261 and DC74_502 and DC74_1840 and DC74_5605 and DC74_5768 and DC74_5202 and DC74_4748 and DC74_1352 and DC74_2093 and DC74_5421 and DC74_6576 and DC74_2013 and DC74_1686 and DC74_7862 and DC74_5321 and DC74_5867 and DC74_5604 and DC74_7828 and DC74_3372 and DC74_2402 and DC74_3533 and DC74_5260 and DC74_5009 and DC74_2477 and DC74_5259 and DC74_2229

154. L-lysine transport out via proton antiport
   L-Lysine [cytoplasm] + H+ [extracellular] -> H+ [cytoplasm] + L-Lysine [extracellular]
   Genes: SCO7308

155. L-lysine transport in via proton symport
   H+ [extracellular] + L-Lysine [extracellular] -> H+ [cytoplasm] + L-Lysine [cytoplasm]
   Genes: DC74_3150 or DC74_1290 or DC74_6745 or DC74_3347 or DC74_3153 or DC74_3152 or DC74_6841

156. Malate transport via proton symport (2 H)
   L-Malate [extracellular] + 2 H+ [extracellular] -> 2 H+ [cytoplasm] + L-Malate [cytoplasm]
   Genes: DC74_3916 or DC74_6942 or DC74_5564

157. L-malate transport out via proton antiport
   L-Malate [cytoplasm] + H+ [extracellular] -> H+ [cytoplasm] + L-Malate [extracellular]

158. spermidine transport via ABC system, EC 3.6.3.31
   H2O [cytoplasm] + ATP [cytoplasm] + Spermidine [extracellular] -> H+ [cytoplasm] + Phosphate [cytoplasm] + ADP [cytoplasm] + Spermidine [cytoplasm]
   Genes: DC74_5767 and DC74_5762 and DC74_5767 and DC74_5762 and DC74_6292 and DC74_3406 and DC74_4573 and DC74_5749 and DC74_5357 and DC74_4115 and DC74_6915 and DC74_959 and DC74_3308 and DC74_3295 and DC74_5261 and DC74_4868 and DC74_1840 and DC74_8091 and DC74_5605 and DC74_5768 and DC74_4748 and DC74_1352 and DC74_2093 and DC74_1506 and DC74_3516 and DC74_7516 and DC74_5421 and DC74_6576 and DC74_2013 and DC74_1686 and DC74_6958 and DC74_7862 and DC74_5321 and DC74_5867 and DC74_7828 and DC74_3372 and DC74_3533 and DC74_5260 and DC74_5009 and DC74_2229 and DC74_5769 and DC74_5770

159. spermidine transport out via proton antiport
   Spermidine [cytoplasm] + H+ [extracellular] -> H+ [cytoplasm] + Spermidine [extracellular]
   Genes: DC74_2393

160. L-threonine transport via ABC system
   H2O [cytoplasm] + L-Threonine [extracellular] + ATP [cytoplasm] -> H+ [cytoplasm] + ADP [cytoplasm] + L-Threonine [cytoplasm] + Phosphate [cytoplasm]
   Genes: (SCO0706 and SCO0707 and SCO0708 and DC74_2477 and DC74_2478) or (DC74_2474 and DC74_2475 and DC74_2476 and DC74_6915 and DC74_2891 and DC74_5421 and DC74_5867 and DC74_2478 and DC74_2477 and DC74_6057 and DC74_2478 and DC74_2477) or (DC74_6915 and DC74_1686 and DC74_2477 and DC74_6057 and DC74_2478 and SCO7183 and SCO7184 and SCO7185)

161. L-threonine efflux transport via proton antiport
   H+ [extracellular] + L-Threonine [cytoplasm] -> L-Threonine [extracellular] + H+ [cytoplasm]
   Genes: DC74_628 or DC74_4849

Subsystem: Transport, Membrane